Oxidative Phosphorylation in Escherichia coli str. K-12 substr. MG1655
Subsystem of ala_ana (SBRG/MetPath), a genome-scale metabolic model of Escherichia coli str. K-12 substr. MG1655. It holds 52 reactions and 99 genes.

1. ATP synthase (four protons for one ATP) (periplasm) (ATPS4rpp), EC 3.6.3.14
   ADP [cytosol] + Phosphate [cytosol] + 4 H+ [periplasm] <-> ATP [cytosol] + 3 H+ [cytosol] + H2O [cytosol]
   Genes: ((atpF and atpE and atpB) and (atpC and atpD and atpG and atpA and atpH) and atpI) or ((atpF and atpE and atpB) and (atpC and atpD and atpG and atpA and atpH))

2. Gamma-butyrobetainyl-CoA: carnitine CoA transferase (CRNBTCT), EC 2.8.3.21
   Gamma-butyrobetainyl-CoA + L-Carnitine <-> L-Carnitinyl-CoA + Gamma-butyrobetaine  (cytosol)
   Genes: caiB

3. Carnitine-CoA racemase (CRNCAR), EC 5.1.1
   L-Carnitinyl-CoA <-> D-carnitinyl-CoA  (cytosol)
   Genes: caiD

4. Crotonobetainyl-CoA: carnitine CoA transferase (CRNCBCT), EC 2.8.3.21
   L-Carnitine + Crotonobetainyl-CoA <-> L-Carnitinyl-CoA + Crotonobetaine  (cytosol)
   Genes: caiB

5. Carnityl-CoA dehydratse (CRNCDH), EC 4.2.1.149
   L-Carnitinyl-CoA <-> Crotonobetainyl-CoA + H2O  (cytosol)
   Genes: caiD

6. Crotonobetaine-CoA Ligase (CTBTCAL2)
   ATP + CoA + Crotonobetaine -> ADP + Crotonobetainyl-CoA + Phosphate  (cytosol)
   Genes: caiC

7. Carnitine-CoA Ligase (CRNCAL2)
   ATP + CoA + L-Carnitine -> ADP + L-Carnitinyl-CoA + Phosphate  (cytosol)
   Genes: caiC

8. D-Carnitine-CoA Ligase (CRNDCAL2)
   ATP + CoA + D-Carnitine -> ADP + D-carnitinyl-CoA + Phosphate  (cytosol)
   Genes: caiC

9. Cytochrome oxidase bd (ubiquinol-8: 2 protons) (periplasm) (CYTBDpp)
   2 H+ [cytosol] + 0.5 O2 [cytosol] + Ubiquinol-8 [cytosol] -> H2O [cytosol] + Ubiquinone-8 [cytosol] + 2 H+ [periplasm]
   Genes: (appC and appB) or (cydA and cydB)

10. Cytochrome oxidase bo3 (ubiquinol-8: 4 protons) (periplasm) (CYTBO3_4pp)
   4 H+ [cytosol] + 0.5 O2 [cytosol] + Ubiquinol-8 [cytosol] -> H2O [cytosol] + Ubiquinone-8 [cytosol] + 4 H+ [periplasm]
   Genes: cyoD and cyoC and cyoB and cyoA

11. Formate dehydrogenase (quinone-8) (periplasm) (FDH4pp)
   2 H+ [cytosol] + Ubiquinone-8 [cytosol] + Formate [periplasm] -> Ubiquinol-8 [cytosol] + CO2 [periplasm] + H+ [periplasm]
   Genes: (fdoI and fdoH and fdoG) or (fdnG and fdnH and fdnI)

12. Glycerol-3-phosphate dehydrogenase (ubiquinone-8) (G3PD5)
   Glycerol 3-phosphate + Ubiquinone-8 -> Dihydroxyacetone phosphate + Ubiquinol-8  (cytosol)
   Genes: (glpA and glpB and glpC) or glpD

13. Glucose dehydrogenase (ubiquinone-8 as acceptor) (periplasm) (GLCDpp)
   Ubiquinone-8 [cytosol] + D-Glucose [periplasm] + H2O [periplasm] -> Ubiquinol-8 [cytosol] + D-Gluconate [periplasm] + H+ [periplasm]
   Genes: gcd or yliI

14. Hydrogenase (ubiquinone-8: 2 protons) (periplasm) (HYD1pp)
   2 H+ [cytosol] + H2 [cytosol] + Ubiquinone-8 [cytosol] -> Ubiquinol-8 [cytosol] + 2 H+ [periplasm]
   Genes: (hyaA and hyaB and hyaC) or (hybC and hybB and hybA and hybO) or (hycG and hycF and hycE and hycD and hycC and hycB)

15. L-Lactate dehydrogenase (ubiquinone) (L_LACD2), EC 1.1.2.3
   L-Lactate + Ubiquinone-8 -> Pyruvate + Ubiquinol-8  (cytosol)
   Genes: lldD or (ykgE and ykgF and ykgG)

16. Pyruvate oxidase (POX)
   H2O + Pyruvate + Ubiquinone-8 -> Acetate + CO2 + Ubiquinol-8  (cytosol)
   Genes: poxB

17. D-lactate dehydrogenase (LDH_D2)
   D-Lactate + Ubiquinone-8 -> Pyruvate + Ubiquinol-8  (cytosol)
   Genes: dld

18. NADH dehydrogenase (ubiquinone-8 & 3 protons) (periplasm) (NADH16pp), EC 1.6.5.3
   4 H+ [cytosol] + NADH [cytosol] + Ubiquinone-8 [cytosol] -> NAD+ [cytosol] + Ubiquinol-8 [cytosol] + 3 H+ [periplasm]
   Genes: nuoN and nuoM and nuoL and nuoK and nuoJ and nuoI and nuoH and nuoG and nuoF and nuoE and nuoC and nuoB and nuoA

19. NADH dehydrogenase (ubiquinone-8 ) (NADH5)
   H+ + NADH + Ubiquinone-8 -> NAD+ + Ubiquinol-8  (cytosol)
   Genes: ndh

20. NADPH Quinone Reductase (Ubiquinone-8) (NADPHQR2)
   H+ + NADPH + Ubiquinone-8 -> NADP+ + Ubiquinol-8  (cytosol)
   Genes: mdaB

21. NAD transhydrogenase (NADTRHD), EC 1.6.1.1, 1.6.1.2, 1.6.1.3
   NAD+ + NADPH -> NADH + NADP+  (cytosol)
   Genes: sthA or (pntB and pntA)

22. Nitrate reductase (Ubiquinol-8) (periplasm) (NO3R1pp)
   2 H+ [cytosol] + Nitrate [cytosol] + Ubiquinol-8 [cytosol] -> H2O [cytosol] + Nitrite [cytosol] + Ubiquinone-8 [cytosol] + 2 H+ [periplasm]
   Genes: (narV and narW and narY and narZ) or (narG and narH and narJ and narI)

23. Nitrite Reductase (NADH) (NTRIR2x), EC 1.7.1.15, 1.7.1.4
   5 H+ + 3 NADH + Nitrite -> 2 H2O + 3 NAD+ + Ammonium  (cytosol)
   Genes: nirB and nirD

24. Polyphosphate kinase (PPK2r)
   ATP + Diphosphate <-> ADP + Inorganic triphosphate  (cytosol)
   Genes: ppk

25. Polyphosphate kinase (PPKr)
   ATP + Phosphate <-> ADP + Diphosphate  (cytosol)
   Genes: ppk

26. Quinol monooxygenase (Ubiquinol-8) (QMO2)
   2 O2 + Ubiquinol-8 -> 2 H+ + 2 Superoxide anion + Ubiquinone-8  (cytosol)
   Genes: ygiN

27. Succinate dehydrogenase (irreversible) (SUCDi)
   Ubiquinone-8 + Succinate -> Fumarate + Ubiquinol-8  (cytosol)
   Genes: sdhC and sdhD and sdhA and sdhB

28. NAD(P) transhydrogenase (periplasm) (THD2pp), EC 1.6.1.1
   NADH [cytosol] + NADP+ [cytosol] + 2 H+ [periplasm] -> 2 H+ [cytosol] + NAD+ [cytosol] + NADPH [cytosol]
   Genes: pntB and pntA

29. Thioredoxin reductase (NADPH) (TRDR), EC 1.6.4.5, 1.8.1.9
   H+ + NADPH + Oxidized thioredoxin -> NADP+ + Reduced thioredoxin  (cytosol)
   Genes: (trxA and trxB) or (trxB and trxC)

30. Cytochrome oxidase bd (menaquinol-8: 2 protons) (periplasm) (CYTBD2pp)
   2 H+ [cytosol] + Menaquinol 8 [cytosol] + 0.5 O2 [cytosol] -> H2O [cytosol] + Menaquinone 8 [cytosol] + 2 H+ [periplasm]
   Genes: appC and appB

31. Formate Dehydrogenase (menaquinone-8) (periplasm) (FDH5pp)
   2 H+ [cytosol] + Menaquinone 8 [cytosol] + Formate [periplasm] -> Menaquinol 8 [cytosol] + CO2 [periplasm] + H+ [periplasm]
   Genes: (fdnG and fdnH and fdnI) or (fdoI and fdoH and fdoG)

32. Dimethyl sulfoxide reductase (Menaquinol 8) (DMSOR1)
   Dimethyl sulfoxide + Menaquinol 8 -> Dimethyl sulfide + H2O + Menaquinone 8  (cytosol)
   Genes: (ynfE and ynfF and ynfG and ynfH) or (dmsA and dmsB and dmsC)

33. Glycerol-3-phosphate dehydrogenase (menaquinone-8) (G3PD6)
   Glycerol 3-phosphate + Menaquinone 8 -> Dihydroxyacetone phosphate + Menaquinol 8  (cytosol)
   Genes: glpA and glpB and glpC

34. Dimethyl sulfoxide reductase (Menaquinol 8) (periplasm) (DMSOR1pp)
   Menaquinol 8 [cytosol] + Dimethyl sulfoxide [periplasm] -> Menaquinone 8 [cytosol] + Dimethyl sulfide [periplasm] + H2O [periplasm]
   Genes: torZ and torY

35. Hydrogenase (menaquinone8: 2 protons) (periplasm) (HYD2pp)
   2 H+ [cytosol] + H2 [cytosol] + Menaquinone 8 [cytosol] -> Menaquinol 8 [cytosol] + 2 H+ [periplasm]
   Genes: (hyaA and hyaB and hyaC) or (hybC and hybB and hybA and hybO)

36. Nitrate reductase (Menaquinol-8) (periplasm) (NO3R2pp)
   2 H+ [cytosol] + Menaquinol 8 [cytosol] + Nitrate [cytosol] -> H2O [cytosol] + Menaquinone 8 [cytosol] + Nitrite [cytosol] + 2 H+ [periplasm]
   Genes: (narV and narW and narY and narZ) or (narG and narH and narJ and narI)

37. L-Lactate dehydrogenase (menaquinone) (L_LACD3), EC 1.1.2.3
   L-Lactate + Menaquinone 8 -> Menaquinol 8 + Pyruvate  (cytosol)
   Genes: lldD or (ykgE and ykgF and ykgG)

38. Quinol monooxygenase (menaquinol 8) (QMO3)
   Menaquinol 8 + 2 O2 -> 2 H+ + Menaquinone 8 + 2 Superoxide anion  (cytosol)
   Genes: ygiN

39. NADH dehydrogenase (menaquinone-8 & 0 protons) (NADH10)
   H+ + Menaquinone 8 + NADH -> Menaquinol 8 + NAD+  (cytosol)
   Genes: ndh

40. Trimethylamine N-oxide reductase (menaquinol 8) (TMAOR1)
   H+ + Menaquinol 8 + Trimethylamine N-oxide -> H2O + Menaquinone 8 + Trimethylamine  (cytosol)
   Genes: (dmsA and dmsB and dmsC) or (ynfE and ynfF and ynfG and ynfH)

41. NADH dehydrogenase (menaquinone-8 & 3 protons) (periplasm) (NADH17pp), EC 1.6.5.3
   4 H+ [cytosol] + Menaquinone 8 [cytosol] + NADH [cytosol] -> Menaquinol 8 [cytosol] + NAD+ [cytosol] + 3 H+ [periplasm]
   Genes: nuoN and nuoM and nuoL and nuoK and nuoJ and nuoI and nuoH and nuoG and nuoF and nuoE and nuoC and nuoB and nuoA

42. Trimethylamine N-oxide reductase (menaquinol 8) (periplasm) (TMAOR1pp)
   Menaquinol 8 [cytosol] + H+ [periplasm] + Trimethylamine N-oxide [periplasm] -> Menaquinone 8 [cytosol] + H2O [periplasm] + Trimethylamine [periplasm]
   Genes: (torC and torA) or (torZ and torY)

43. NADPH Quinone Reductase (Menaquinone-8) (NADPHQR3)
   H+ + Menaquinone 8 + NADPH -> Menaquinol 8 + NADP+  (cytosol)
   Genes: mdaB

44. Dimethyl sulfoxide reductase (Demethylmenaquinol 8) (DMSOR2)
   2-Demethylmenaquinol 8 + Dimethyl sulfoxide -> 2-Demethylmenaquinone 8 + Dimethyl sulfide + H2O  (cytosol)
   Genes: dmsA and dmsB and dmsC

45. Glycerol-3-phosphate dehydrogenase (demethylmenaquinone-8) (G3PD7), EC 1.1.99.5
   2-Demethylmenaquinone 8 + Glycerol 3-phosphate -> 2-Demethylmenaquinol 8 + Dihydroxyacetone phosphate  (cytosol)
   Genes: glpA and glpB and glpC

46. Dimethyl sulfoxide reductase (Demethylmenaquinol 8) (periplasm) (DMSOR2pp)
   2-Demethylmenaquinol 8 [cytosol] + Dimethyl sulfoxide [periplasm] -> 2-Demethylmenaquinone 8 [cytosol] + Dimethyl sulfide [periplasm] + H2O [periplasm]
   Genes: torZ and torY

47. Hydrogenase (Demethylmenaquinone-8: 2 protons) (periplasm) (HYD3pp), EC 1.18.99.1
   2-Demethylmenaquinone 8 [cytosol] + 2 H+ [cytosol] + H2 [cytosol] -> 2-Demethylmenaquinol 8 [cytosol] + 2 H+ [periplasm]
   Genes: (hyaA and hyaB and hyaC) or (hybC and hybB and hybA and hybO)

48. Trimethylamine N-oxide reductase (demethylmenaquinol 8) (TMAOR2)
   2-Demethylmenaquinol 8 + H+ + Trimethylamine N-oxide -> 2-Demethylmenaquinone 8 + H2O + Trimethylamine  (cytosol)
   Genes: dmsA and dmsB and dmsC

49. NADH dehydrogenase (demethylmenaquinone-8 & 3 protons) (periplasm) (NADH18pp), EC 1.6.5.3
   2-Demethylmenaquinone 8 [cytosol] + 4 H+ [cytosol] + NADH [cytosol] -> 2-Demethylmenaquinol 8 [cytosol] + NAD+ [cytosol] + 3 H+ [periplasm]
   Genes: nuoN and nuoM and nuoL and nuoK and nuoJ and nuoI and nuoH and nuoG and nuoF and nuoE and nuoC and nuoB and nuoA

50. Trimethylamine N-oxide reductase (demethylmenaquinol 8) (periplasm) (TMAOR2pp)
   2-Demethylmenaquinol 8 [cytosol] + H+ [periplasm] + Trimethylamine N-oxide [periplasm] -> 2-Demethylmenaquinone 8 [cytosol] + H2O [periplasm] + Trimethylamine [periplasm]
   Genes: (torC and torA) or (torZ and torY)

51. NADH dehydrogenase (demethylmenaquinone-8 & 0 protons) (NADH9)
   2-Demethylmenaquinone 8 + H+ + NADH -> 2-Demethylmenaquinol 8 + NAD+  (cytosol)
   Genes: ndh

52. NADPH Quinone Reductase (2-Demethylmenaquinone-8) (NADPHQR4)
   2-Demethylmenaquinone 8 + H+ + NADPH -> 2-Demethylmenaquinol 8 + NADP+  (cytosol)
   Genes: mdaB